Isolated in Homo sapiens
Subsystem of blankName (saracardoso/Metabolic_Models), a genome-scale metabolic model of Homo sapiens. It holds 21 reactions and 474 genes.

1. MAR08643, EC 3.1.1.1, 3.1.1.84, 3.1.1.56
   cocaine + H2O -> benzoate + ecgonine-methyl ester + H+  (cytosol)
   Genes: CES5A or CES3 or CES2 or CES1 Closed in the default model.

2. MAR08645, EC 3.1.1.84
   cocaine + H2O -> benzoate + ecgonine-methyl ester + H+  (endoplasmic reticulum)
   Genes: CES2

3. MAR09465, EC 3.2.1.10
   H2O + isomaltose -> 2 glucose  (extracellular)
   Genes: SI
   Evidence: PMID 17194452 Closed in the default model.

4. MAR09474, EC 2.1.1.6
   hippurate + SAM -> H+ + O-methylhippurate + SAH  (cytosol)
   Genes: COMT or LRRC51 or TOMT
   Evidence: PMID 4436409 Closed in the default model.

5. MAR09483, EC 3.4.21.59
   2 H2O + kinetensin -> kinetensin 1-3 + kinetensin 4-8 + leucine  (extracellular)
   Genes: TPSD1 or TPSAB1 or TPSB2
   Evidence: PMID 1800960 Closed in the default model.

6. MAR09801, EC 2.7.1.81
   GTP + L-hydroxylysine <-> GDP + 5-Phosphonooxy-L-lysine  (cytosol)
   Genes: HYKK

7. MAR09807, EC 4.2.3.134
   H2O + 5-Phosphonooxy-L-lysine -> 2-aminoadipate 6-semialdehyde + H+ + NH3 + Pi  (cytosol)
   Genes: PHYKPL

8. MAR09556, EC 3.2.1.23
   H2O + lactose-6-phosphate -> lactose + Pi  (extracellular)
   Genes: LCT and GLB1L and GLB1 and TMPPE
   Evidence: PMID 3109378 Closed in the default model.

9. MAR09561
   H2O + retinyl palmitate -> H+ + palmitate + retinol  (extracellular)
   Genes: CLPS
   Evidence: PMID 10769148, 8017323

10. MAR09571, EC 2.3.2.2
   gamma-glutamyl-beta-cyanoalanine + H2O -> glutamate + H+ + L-3-cyanoalanine  (extracellular)
   Genes: GGT5 or GGT1 or GGTLC2 or GGT7 or GGT2P or GGT6 or GGTLC3
   Evidence: PMID 1968061 Closed in the default model.

11. MAR09572, EC 2.3.2.2
   glutamate + 2 H+ + L-3-cyanoalanine -> CO2 + gamma-glutamyl-3-aminopropiononitrile + H2O  (extracellular)
   Genes: GGT5 or GGT1 or GGTLC2 or GGT7 or GGT2P or GGT6 or GGTLC3
   Evidence: PMID 1968061 Closed in the default model.

12. Formation of Alanylalanine (MAR09798), EC 6.3.2.4
   ATP + 2 D-alanine -> ADP + H+ + Pi + D-alanyl-D-alanine  (cytosol) Closed in the default model.

13. Hydrolysis of Alanylalanine (MAR06861)
   H2O + D-alanyl-D-alanine -> 2 alanine  (cytosol)
   Genes: CNDP2 or CNDP1
   Evidence: PMID 6993048, 4652039, 4919261, 20178671, 12473676 Closed in the default model.

14. MAR09488, EC 2.7.11.19
   2 [phosphorylase B] + 4 ATP -> [phosphorylase A] + 4 ADP  (cytosol)
   Genes: (PHKA1 and PHKB and PHKG1) or PHKA2 or CALM2 or PHKG2 or CALM3 or CALM1

15. MAR09489, EC 3.1.3.17
   [phosphorylase A] + 4 H2O -> 2 [phosphorylase B] + 4 H+ + 4 Pi  (cytosol)

16. MAR09493, EC 2.7.11.18
   MAM00190c + ATP -> [myosin light chain]-phosphate + ADP  (cytosol)
   Genes: MYLK or MYLK2 or OBSL1 or MYLK3 or MYLK4 Closed in the default model.

17. MAR09494, EC 3.1.3.53
   [myosin light chain]-phosphate + H2O -> MAM00190c + H+ + Pi  (cytosol) Closed in the default model.

18. MAR09516, EC 3.1.3.43
   [pyruvate dehydrogenase (acetyl transferring)]-phosphate + H2O -> [pyruvate dehydrogenase (acetyl transferring)] + Pi  (cytosol)
   Genes: PDP1 or PDP2

19. MAR09517, EC 2.7.11.2
   [pyruvate dehydrogenase (acetyl transferring)] + ATP -> [pyruvate dehydrogenase (acetyl transferring)]-phosphate + ADP + H+  (cytosol)
   Genes: PDK4 or PDK2 or PDK3 or PDK1

20. MAR09577, EC 2.7.11.1, 2.7.11.8, 2.7.11.9, 2.7.11.10, 2.7.11.11, 2.7.11.12, 2.7.11.13, 2.7.11.17, 2.7.11.21, 2.7.11.22, 2.7.11.24, 2.7.11.25, 2.7.11.30, 2.7.12.1, 2.7.12.2
   [protein] + ATP -> ADP + phosphoprotein  (cytosol)
   Genes: (TGFBR1 and TGFBR2) or (IKBKB and CHUK) or (TRPM7 and TRPM6) or (CSNK2A2 and CSNK2A1) or (CDK8 and CDK19) or (RAF1 and BRAF) or CAMKK1 or PRKAR2B or MAP3K14 or MAP3K9 or CDKL3 or MARK4 or CDKL5 or CAMK1G or CDK11A or DYRK4 or MAP4K3 or MAP4K5 or CLK1 or PRKCH or VRK2 or MAP2K3 or DAPK2 or TRIO or MAPK9 or EIF2AK2 or CDK14 or CAMK2B or RIOK2 or CDK17 or WNK1 or HIPK2 or PKN2 or MAP2K4 or SLK or PRKCQ or CDK13 or PRKCZ or ROCK1 or MAST4 or MAPK6 or TESK2 or CSNK2A2 or CAMK2A or MAP4K4 or RPS6KA2 or MYO3B or PRKACA or RPS6KA6 or SPEG or MARK2 or STK10 or MAP3K13 or NUAK1 or MARK3 or MAP2K7 or PAK3 or ARAF or MKNK1 or MOK or STK17B or ULK2 or MAP3K4 or MAST2 or EIF2AK1 or NLK or AURKA or MAPKAPK5 or IRAK3 or MAP3K20 or MAP3K1 or MYO3A or SRPK1 or CDC7 or MAST3 or MKNK2 or MAPK1 or CDKL1 or VRK1 or RPS6KA5 or SGK2 or STK4 or CSNK2A1 or PAK5 or RIOK3 or PIM2 or CDK16 or STK24 or MAPK3 or SGK3 or RIPK2 or STK3 or MAP4K1 or DMPK or VRK3 or AURKC or DYRK1B or AKT2 or PRKD2 or MAST1 or CDK6 or PRKAG2 or LIMK1 or TESK1 or MAPK8 or BMPR1A or MAP3K8 or RPS6KB1 or PRKAR1A or MAP2K6 or MAPK10 or HIPK3 or CAMKK2 or MAK or MAPK14 or STK38 or CILK1 or PRP4K or TTK or CERT1 or CLK4 or CSNK1A1 or PRKAR2A or NEK11 or MAPKAPK3 or ACVR2B or NEK4 or ACVR1 or STK16 or PASK or STK25 or PRKD3 or AAK1 or MARK1 or AKT3 or CDK18 or NEK2 or RPS6KA1 or STK11 or SGK1 or NEK6 or NEK9 or MASTL or ACVR2A or CIT or PKN1 or CDK2 or ACVR1C or RIOK1 or GTF2F1 or STK35 or WNK4 or PRKCG or MAP2K2 or DYRK2 or PKMYT1 or EIF2AK4 or RIPK3 or PRKCSH or STK33 or PAK4 or MAP3K10 or PNCK or LATS1 or PRKAB2 or PRKAA1 or DSTYK or DCLK1 or CSNK1G2 or CDK7 or IRAK2 or CAMK1 or ROCK2 or ERN2 or STK26 or TAOK3 or SRPK2 or MAP3K7 or AMHR2 or CDK4 or ACVR1B or NEK3 or RPS6KC1 or CDK9 or PIM1 or RIPK1 or NEK1 or MAP2K5 or PAK6 or CDK15 or PRKG2 or BMPR1B or BMP2K or CDKL2 or ACVRL1 or MAP3K12 or TSSK4 or ULK3 or PDPK1 or MINK1 or CSNK1D or MAPK4 or HUNK or AKT1 or PLK4 or MAP3K6 or PRKACB or DYRK3 or MAP3K21 or CDC42BPA or CAMK2D or PLK2 or MYLK4 or TLK2 or CASK or TAF1 or PSKH2 or CAMK2G or PAK1 or ATM or CHEK1 or TAOK2 or LATS2 or CSNK1G3 or NEK7 or UHMK1 or CAMK4 or STK32B or PRKCA or LRRK1 or TNIK or TTN or CDK20 or MAPK13 or BUB1B or SMG1 or DYRK1A or PINK1 or PSKH1 or KALRN or PKN3 or BRSK1 or TAOK1 or SIK3 or NEK8 or RPS6KA4 or PRKAA2 or TSSK3 or MAPKAPK2 or HIPK1 or STK36 or NUAK2 or PRKCI or SNRK or PRKCD or STK17A or CDK5 or FASTK or PRKACG or WNK2 or MELK or STK32C or ILK or WEE1 or MAPK7 or PRKCB or PLK1 or CDK12 or DAPK3 or ULK4 or MAP4K2 or PBK or MLKL or MAP2K1 or CSNK1G1 or STK32A or BUB1 or MAP3K2 or SIK2 or CDK1 or DCLK2 or PRKCE or CDC42BPG or EIF2AK3 or TP53RK or MOS or OXSR1 or MAP3K11 or PLK3 or BRSK2 or ATR or RPS6KB2 or CLK2 or ULK1 or RPS6KA3 or TSSK6 or ERN1 or GAK or AURKB or CLK3 or CSNK1A1L or PAK2 or MAP3K15 or MAPK15 or LMTK1 or LIMK2 or CAMK1D or RIPK4 or TBK1 or CHEK2 or PRKX or IRAK1 or PRKD1 or SRPK3 or CDK10 or MAPK11 or PRKG1 or BCR or MAPK12 or PRKAR1B or SBK1 or LRRK2 or STK31 or PIK3R4 or WNK3 or DAPK1 or NEK5 or MAP3K5 or IRAK4 or PIM3 or TLK1 or STK39 or CDC42BPB or MAP3K3 or BMPR2 or WHR1 or CSNK2B or CDKL4 or TSSK2 or STK38L or TSSK1B or CSNK1E or WEE2 or CDK11B or CDK3 or PRKDC or IKBKE Closed in the default model.

21. MAR09578, EC 3.1.3.16
   H2O + phosphoprotein -> [protein] + H+ + Pi  (cytosol)
   Genes: (PPP3CA and PPP3R1) or (PPP2R1A and PPP2CA) or (PPP2CB and PPP2R1A and PPP2R2A) or PPP5C or PHLPP2 or CTDP1 or PPP2R3A or PPP2R2C or DUSP13B or DUSP12 or PHLPP1 or SSH1 or PPEF1 or PPM1F or CDKN3 or PPM1A or PPP3CB or DUSP3 or PTPMT1 or DUSP16 or EPM2A or DUSP22 or PPM1G or PPP6C or PPP1R3C or DUSP1 or DUSP4 or PPP3CC or RPAP2 or STYXL1 or DUSP9 or PPP1R1B or ILKAP or DUSP26 or PPP1R1A or PPP2R1B or PPM1B or DUSP5 or DUSP6 or SSH2 or DUSP10 or DUSP11 or CTDSP1 or CTDSPL or DUSP15 or PPP4C or PPP1R3A or PPEF2 or PPP2R2B or DUSP2 or DUSP23 or SSU72 or DUSP19 or PPM1K or DUSP7 or PPM1M or UBLCP1 or DUSP18 or PPP2R3B or PPM1D or PPP1CA or SSH3 or PPM1E or CTDSP2 or PPP1R2 or DUSP8 or PPP1CC or PPP3R2 or DUSP28 or DUSP29 or DUSP21 or STYXL2 or PPP1CB or PGAM5 or DUSP14 Closed in the default model.